AGORA 1.03 Bacteroides sp. 4_3_47FAA: Tetrahydrobiopterin metabolism
Organism: Bacteroides sp. 4_3_47FAA
3 reactions and 2 genes.

reaction | equation | compartment | EC | gene rule | PMID
DHPR: 6, 7-Dihydropteridine Reductase | 6,7-dihydrobiopterin + H+ + NADH -> NAD+ + 5,6,7,8-tetrahydrobiopterin | cytosol | 1.5.1.34 | 457394.3.peg.2056 | -
GTPCI: GTP Cyclohydrolase I | GTP + H2O -> 7,8-dihydroneopterin 3-triphosphate(4-) + Formate + H+ | cytosol | 3.5.4.16 | 457394.3.peg.1635 | -
r0398: NADPH:6, 7-Dihydropteridine Oxidoreductase Ec:1.5.1.34 | 6,7-dihydrobiopterin + H+ + NADPH -> NADP+ + 5,6,7,8-tetrahydrobiopterin | cytosol | - | 457394.3.peg.2056 | -